PWY-8448 in Hyphomicrobium nitrativorans
Subsystem of Hyphomicrobium-nitrativorans (paromita98/RECONSTRUCTION-OF-GENOME-SCALE-METABOLIC-MODEL), a genome-scale metabolic model of Hyphomicrobium nitrativorans. It holds 8 reactions.

- 2-Oxoglutarate + D-Alanine <-> Pyruvate + D-Glutamate in the cytosol. D-Alanine:2-oxoglutarate aminotransferase (EC 2.6.1.21, 2.6.1.10), no gene assigned. KEGG R01148; MetaNetX MNXR95696.
- 2-Oxoglutarate + D-Phenylalanine <-> D-Glutamate + Phenylpyruvate in the cytosol. D-Phenylalanine:2-oxoglutarate aminotransferase (EC 2.6.1.21, 2.6.1.10), no gene assigned. MetaNetX MNXR107066.
- D-Aspartate + 4-Hydroxy-2-oxoglutarate <-> Oxaloacetate + 4-Hydroxy-L-glutamate in the cytosol. D-Aspartate:2-oxoglutarate aminotransferase (EC 2.6.1.21, 2.6.1.10), no gene assigned.
- 2-Oxo acid + D-Ornithine <-> H+ + 2-Oxo-5-aminovalerate + D-Amino acid in the cytosol. D-Ornithine:2-oxoglutarate aminotransferase (EC 2.6.1.21, 2.6.1.10), no gene assigned. KEGG R02459; MetaNetX MNXR107521.
- 2-Oxo acid + D-Arginine <-> H+ + D-Amino acid + 2-Oxo-5-guanidinopentanoate in the cytosol. D-Arginine:2-oxoglutarate aminotransferase (EC 2.6.1.21, 2.6.1.10), no gene assigned. KEGG R02924; MetaNetX MNXR107829.
- 2-Oxo acid + D-Lysine <-> H+ + D-Amino acid + 2-Oxo-6-aminocaproate in the cytosol. D-Lysine:2-oxocarboxylate aminotransferase (EC 2.6.1.21, 2.6.1.10), no gene assigned. KEGG R02851; MetaNetX MNXR107776.
- 2-Oxoglutarate + D-Lysine <-> L-Glutamate + 2-Oxo-6-aminocaproate in the cytosol. D-Lysine:2-oxoglutarate aminotransferase (EC 2.6.1.21, 2.6.1.10), no gene assigned.
- D-Alanine + Crosslinked peptideglycan <-> Murein in the cytosol. D-Alanine:2-oxoglutarate aminotransferase (EC 2.6.1.21, 2.6.1.10), no gene assigned.